AGORA2 Escherichia coli P0304816 2: Nucleotide salvage pathway
Organism: Escherichia coli P0304816 2
4 reactions and 4 genes.

1. Adenine Phosphoribosyltransferase, EC 2.4.2.7, 2.4.2.8
   Adenine + 5-Phospho-alpha-D-ribose 1-diphosphate => AMP + Diphosphate  (cytosol)
   Genes: ECP03048162_RS04845

2. Guanine Phosphoribosyltransferase, EC 2.4.2.22, 2.4.2.7, 2.4.2.8
   Guanine + 5-Phospho-alpha-D-ribose 1-diphosphate => GMP + Diphosphate  (cytosol)
   Genes: ECP03048162_RS02645 or ECP03048162_RS03600

3. Hypoxanthine Phosphoribosyltransferase (Hypoxanthine), EC 2.4.2.8
   Hypoxanthine + 5-Phospho-alpha-D-ribose 1-diphosphate => IMP + Diphosphate  (cytosol)
   Genes: ECP03048162_RS02645

4. uracil phosphoribosyltransferase, EC 2.4.2.9
   5-Phospho-alpha-D-ribose 1-diphosphate + uracil => Diphosphate + UMP  (cytosol)
   Genes: ECP03048162_RS15555 and unknown gene

Genes: ECP03048162_RS04845, ECP03048162_RS02645, ECP03048162_RS03600, ECP03048162_RS15555